One subsystem of 28189.7 (emmamglass/PATHGENN), a genome-scale metabolic model of Capnocytophaga cynodegmi: 18 reactions and 22 genes.
The model file names no subsystems; reactions are grouped by the subsystem or pathway that their identifiers have in BiGG, VMH, KEGG or MetaCyc, so a group may be only a fragment of its pathway.
The model names genes by KEGG entries, such as bbd:Belba_0157. These are probably homologs, not this organism's own genes.

- Shikimate + ATP <=> ADP + H+ + 3-phosphoshikimate in the cytosol. ATP:shikimate 3-phosphotransferase (EC 2.7.1.71), encoded by bbd:Belba_0157 or ccyn:CGC48_09670.
- 3-phosphoshikimate + Phosphoenolpyruvate => 5-O--1-Carboxyvinyl-3-phosphoshikimate + Phosphate in the cytosol. 3-Phosphoshikimate 1-Carboxyvinyltransferase (EC 2.5.1.19), encoded by elt:FGE20_03965 or ccyn:CGC48_07810 or rar:RIA_1481.
- 5-O--1-Carboxyvinyl-3-phosphoshikimate => Phosphate + Chorismate in the cytosol. Chorismate Synthase (EC 4.2.3.5), encoded by ccyn:CGC48_11425.
- Chorismate + L-Glutamine => Anthranilate + Pyruvate + L-Glutamate + H+ in the cytosol. ANS (EC 4.1.3.27), encoded by ccyn:CGC48_03960 or ccyn:CGC48_03955.
- Anthranilate + PRPP => N-5-phosphoribosyl-anthranilate + PPi + H+ in the cytosol. ANPRT (EC 2.4.2.18), encoded by ccyn:CGC48_03965 or daa:AKL17_1428.
- N-5-phosphoribosyl-anthranilate <=> 1-(2-carboxyphenylamino)-1-deoxyribulose 5-phosphate in the cytosol. Pra Isomerase (EC 5.3.1.24), encoded by ccyn:CGC48_03975.
- 1-(2-carboxyphenylamino)-1-deoxyribulose 5-phosphate + H+ => Indoleglycerol phosphate + H2O + CO2 in the cytosol. 1-(2-Carboxyphenylamino)-1-deoxy-D-ribulose-5-phosphate (EC 4.1.1.48), encoded by ccyn:CGC48_03970.
- Indoleglycerol phosphate <=> indol + Glyceraldehyde3-phosphate in the cytosol. (1S,2R)-1-C-(Indol-3-Yl)Glycerol 3-Phosphate D-Glyceraldehyde-3-Phosphate-Lyase (EC 4.1.2.8, 4.2.1.20), encoded by ccyn:CGC48_10230 or ccyn:CGC48_03980 or ccyn:CGC48_03985.
- L-Serine + indol => L-Tryptophan + H2O in the cytosol. L-Serine hydro-lyase (adding indoleglycerol-phosphate) (EC 4.2.1.122, 4.2.1.20), encoded by ccyn:CGC48_10230 or ccyn:CGC48_03980 or ccyn:CGC48_03985.
- NH3 + Chorismate => H2O + Pyruvate + H+ + Anthranilate in the cytosol. Chorismate Pyruvate-Lyase (Amino-Accepting; Anthranilate-Forming) (EC 4.1.3.27), encoded by ccyn:CGC48_03960 or ccyn:CGC48_03955.
- Chorismate => Prephenate in the cytosol. Chorismate Mutase (EC 5.4.99.5), encoded by ccyn:CGC48_08630.
- Prephenate + NAD => p-hydroxyphenylpyruvate + NADH + CO2 in the cytosol. Prephenate Dehydrogenase (EC 1.3.1.12), encoded by ccyn:CGC48_08635.
- H+ + Prephenate => Phenylpyruvate + H2O + CO2 in the cytosol. Prephenate Dehydratase (EC 4.2.1.51, 4.2.1.91), encoded by ccyn:CGC48_08640.
- Pretyrosine + H+ => L-Phenylalanine + H2O + CO2 in the cytosol. L-Arogenate hydro-lyase (decarboxylating) (EC 4.2.1.51, 4.2.1.91), encoded by ccyn:CGC48_08640.
- NADP + Shikimate <=> NADPH + H+ + 3-Dehydroshikimate in the cytosol. Shikimate 5-Dehydrogenase (EC 1.1.1.25, 1.1.1.282), encoded by ccyn:CGC48_11590 or msu:MS0133.
- 5-Dehydroquinate <=> 3-Dehydroshikimate + H2O in the cytosol. 3-DEHYDROQUINATE-DEHYDRATASE-RXN (EC 4.2.1.10), encoded by ccyn:CGC48_01405.
- H2O + Phosphoenolpyruvate + D-Erythrose4-phosphate => DAHP + Phosphate in the cytosol. Phosphoenolpyruvate:D-Erythrose-4-Phosphate C-(1-Carboxyvinyl)Transferase (Phosphate Hydrolysing, 2-Carboxy-2-Oxoethyl-Forming) (EC 2.5.1.54, 4.1.2.15), no gene assigned.
- DAHP => Phosphate + 5-Dehydroquinate in the cytosol. 3-Dehydroquinate-Synthase-Rxn.D (EC 4.2.3.4), encoded by ccyn:CGC48_00990.

Subsystem: Phenylalanine, tyrosine and tryptophan biosynthesis